Glycerophospholipid metabolism in Salmonella enterica subsp enterica serovar Gallinarum pullorum str RKS5078 (part 1 of 2)
Subsystem of AGORA2 Salmonella enterica subsp enterica serovar Gallinarum pullorum str RKS5078, a genome-scale metabolic model of Salmonella enterica subsp enterica serovar Gallinarum pullorum str RKS5078, version 2.01. It holds 189 reactions and 26 genes.

1. 14-methyl-hexa-decanoyl-ACP[acyl-carrier-protein] transferase (AIHPDCOATA), EC 2.3.1.180
   14-methyl-hexa-decanoyl-ACP + CoA <=> acyl carrier protein + fa12coa,Anteiso-C17:0 CoA Anteisoheptadecanoyl-CoA  (cytosol)
   Genes: SPUL_RS04795

2. 2-methylbutanoyl-CoA[acyl-carrier-protein] transferase (2MBCOATA), EC 2.3.1.180
   2-methylbutanoyl-CoA(4-) + acyl carrier protein <=> 2-methylbutanoyl-ACP,2-methylbutyryl-ACP + CoA  (cytosol)
   Genes: SPUL_RS04795

3. 12-methyl-tetra-decanoyl-ACP[acyl-carrier-protein] transferase (AIPDCOATA), EC 2.3.1.180
   12-methyl-tetra-decanoyl-ACP + CoA <=> acyl carrier protein + fa4coa,Anteiso-C15:0 CoA Anteisopentadecanoyl-CoA  (cytosol)
   Genes: SPUL_RS04795

4. 2-methylpropionyl-CoA[acyl-carrier-protein] transferase (IBCOATA), EC 2.3.1.180
   acyl carrier protein + isobutyryl-CoA(4-) <=> 2-methylpropionyl-ACP,isobutyryl-ACP + CoA  (cytosol)
   Genes: SPUL_RS04795

5. 14-methyl-pentadecanoyl-ACP[acyl-carrier-protein] transferase (IHDCOATA), EC 2.3.1.180
   14-methyl-pentadecanoyl-ACP + CoA <=> acyl carrier protein + fa6coa,Iso-C16:0 CoA Isohexadecanoyl-CoA  (cytosol)
   Genes: SPUL_RS04795

6. 15-methyl-hexa-decanoyl-ACP[acyl-carrier-protein] transferase (IHPDCOATA), EC 2.3.1.180
   15-methyl-hexa-decanoyl-ACP + CoA <=> acyl carrier protein + fa11coa, Iso-C17:0 CoA Isoheptadecanoyl-CoA  (cytosol)
   Genes: SPUL_RS04795

7. 13-methyl-tetra-decanoyl-ACP[acyl-carrier-protein] transferase (IPDCOATA), EC 2.3.1.180
   13-methyl-tetra-decanoyl-ACP + CoA <=> acyl carrier protein + fa3coa,Iso-C15:0 CoA Isopentadecanoyl-CoA  (cytosol)
   Genes: SPUL_RS04795

8. 12-methyl-tridecanoyl-ACP[acyl-carrier-protein] transferase (ITDCOATA), EC 2.3.1.180
   12-methyl-tridecanoyl-ACP + CoA <=> acyl carrier protein + fa1coa,Iso-C14:0 CoA Isotetradecanoyl-CoA  (cytosol)
   Genes: SPUL_RS04795

9. 3-methylbutanoyl-CoA[acyl-carrier-protein] transferase (IVCOATA), EC 2.3.1.180
   acyl carrier protein + Isovaleryl-CoA <=> 3-methylbutanoyl-ACP,isovaleryl-ACP + CoA  (cytosol)
   Genes: SPUL_RS04795

10. hexadecanoyl-ACP[acyl-carrier-protein] transferase (PMTCOATA), EC 2.3.1.180
   CoA + Palmitoyl-ACP (n-C16:0ACP) <=> acyl carrier protein + Palmitoyl-CoA (n-C16:0CoA)  (cytosol)
   Genes: SPUL_RS04795

11. stearyl-ACP[acyl-carrier-protein] transferase (STCOATA), EC 2.3.1.180
   CoA + Octadecanoyl-ACP (n-C18:0ACP) <=> acyl carrier protein + Stearoyl-CoA (n-C18:0CoA)  (cytosol)
   Genes: SPUL_RS04795

12. tetradecanoyl-ACP[acyl-carrier-protein] transferase (TDCOATA), EC 2.3.1.180
   CoA + Myristoyl-ACP (n-C14:0ACP) <=> acyl carrier protein + Tetradecanoyl-CoA (n-C14:0CoA)  (cytosol)
   Genes: SPUL_RS04795

13. myristoyl-1-acylglycerol-3-phosphate O-acyltransferase (ACOAAGPAT140), EC 2.3.1.51
   1-tetradecanoyl-sn-glycerol 3-phosphate + Tetradecanoyl-CoA (n-C14:0CoA) => CoA + 1,2-ditetradecanoyl-sn-glycerol 3-phosphate  (cytosol)
   Genes: SPUL_RS15375

14. CDP-diacylglycerol synthetase (n-C14:0) (DASYN140), EC 2.7.7.41
   CTP + H+ + 1,2-ditetradecanoyl-sn-glycerol 3-phosphate => CDP-1,2-ditetradecanoylglycerol + Diphosphate  (cytosol)
   Genes: SPUL_RS01140

15. CDP-Diacylglycerol pyrophostatase (n-C14:0) (CDAPPA140), EC 3.6.1.26
   CDP-1,2-ditetradecanoylglycerol + H2O => CMP + 2 H+ + 1,2-ditetradecanoyl-sn-glycerol 3-phosphate  (cytosol)
   Genes: SPUL_RS17520

16. Phosphatidylglycerol synthase (n-C14:0) (PGSA140), EC 2.7.8.5
   CDP-1,2-ditetradecanoylglycerol + Glycerol 3-phosphate => CMP + H+ + Phosphatidylglycerophosphate (ditetradecanoyl, n-C14:0)  (cytosol)
   Genes: SPUL_RS08870

17. phosphatidylglycerol phosphate phosphatase (n-C14:0) (PGPP140), EC 3.1.3.27
   H2O + Phosphatidylglycerophosphate (ditetradecanoyl, n-C14:0) => Phosphatidylglycerol (ditetradecanoyl, n-C14:0) + phosphate  (cytosol)
   Genes: SPUL_RS12300 or SPUL_RS07365

18. myristoyl-cardiolipin synthase (CLPNS140), EC 2.7.8.-
   2 Phosphatidylglycerol (ditetradecanoyl, n-C14:0) <=> cardiolipin (tetratetradecanoyl, n-C14:0) + Glycerol  (cytosol)
   Genes: SPUL_RS07510 or SPUL_RS10470

19. palmitoyl-cardiolipin synthase (CLPNS160), EC 2.7.8.-
   2 Phosphatidylglycerol (dihexadecanoyl, n-C16:0) <=> cardiolipin (tetrahexadecanoyl, n-C16:0) + Glycerol  (cytosol)
   Genes: SPUL_RS10470 or SPUL_RS07510

20. stearoyl-cardiolipin synthase (CLPNS180), EC 2.7.8.-
   2 Phosphatidylglycerol (dioctadecanoyl, n-C18:0) <=> cardiolipin (tetraoctadecanoyl, n-C18:0) + Glycerol  (cytosol)
   Genes: SPUL_RS07510 or SPUL_RS10470

21. anteisopentadecanoyl-cardiolipin synthase (CLPNSAI15), EC 2.7.8.-
   2 Phosphatidylglycerol (12-methyl-tetradecanoyl, anteiso-C15) <=> cardiolipin (12-methyl-tetradecanoyl, anteiso-C15) + Glycerol  (cytosol)
   Genes: SPUL_RS07510 or SPUL_RS10470

22. anteisoheptadecanoyl-cardiolipin synthase (CLPNSAI17), EC 2.7.8.-
   2 Phosphatidylglycerol (14-methyl-hexadecanoyl, anteiso-C17) <=> cardiolipin (14-methyl-hexadecanoyl, anteiso-C17) + Glycerol  (cytosol)
   Genes: SPUL_RS10470 or SPUL_RS07510

23. isotetradecanoyl-cardiolipin synthase (CLPNSI14), EC 2.7.8.-
   2 Phosphatidylglycerol (12-methyltridecanoyl, iso-C14) <=> cardiolipin (12-methyl-tridecanoyl, iso-C14) + Glycerol  (cytosol)
   Genes: SPUL_RS07510 or SPUL_RS10470

24. isopentadecanoyl-cardiolipin synthase (CLPNSI15), EC 2.7.8.-
   2 Phosphatidylglycerol (13-methyltetradecanoyl, iso-C15) <=> cardiolipin (13-methyl-tetradecanoyl, iso-C15) + Glycerol  (cytosol)
   Genes: SPUL_RS07510 or SPUL_RS10470

25. isohexadecanoyl-cardiolipin synthase (CLPNSI16), EC 2.7.8.-
   2 Phosphatidylglycerol (14-methylpentadecanoyl, iso-C16) <=> cardiolipin (14-methyl-pentadecanoyl, iso-C16) + Glycerol  (cytosol)
   Genes: SPUL_RS10470 or SPUL_RS07510

26. isoheptadecanoyl-cardiolipin synthase (CLPNSI17), EC 2.7.8.-
   2 Phosphatidylglycerol (15-methyl-hexadecanoyl, iso-C17) <=> cardiolipin (15-methyl-hexadecanoyl, iso-C17) + Glycerol  (cytosol)
   Genes: SPUL_RS10470 or SPUL_RS07510

27. Glycerol dehydrogenase (GLYCDx), EC 1.1.1.6
   Glycerol + NAD+ => glycerone + H+ + NADH  (cytosol)
   Genes: SPUL_RS17280 or SPUL_RS11445 or SPUL_RS19690

28. Glycerol Kinase (GLYK), EC 2.7.1.30
   ATP + Glycerol => ADP + Glycerol 3-phosphate + H+  (cytosol)
   Genes: SPUL_RS17415

29. glycerol-3-phosphate acyltransferase (C12:0) (G3PAT120), EC 2.3.1.15
   Dodecanoyl-ACP (n-C12:0ACP) + Glycerol 3-phosphate => 1-acyl-sn-glycerol 3-phosphate(2-) + acyl carrier protein  (cytosol)
   Genes: SPUL_RS20545 or (SPUL_RS04785 and SPUL_RS15545)

30. 1-tetradecanoyl-sn-glycerol 3-phosphate O-acyltransferase (n-C12:0) (AGPAT120), EC 2.3.1.51
   1-acyl-sn-glycerol 3-phosphate(2-) + Dodecanoyl-ACP (n-C12:0ACP) => acyl carrier protein + 1,2-didodecanoyl-sn-glycerol 3-phosphate  (cytosol)
   Genes: SPUL_RS15375

31. CDP-diacylglycerol synthetase (n-C12:0) (DASYN120), EC 2.7.7.41
   CTP + H+ + 1,2-didodecanoyl-sn-glycerol 3-phosphate => CDP-1,2-didodecanoylglycerol + Diphosphate  (cytosol)
   Genes: SPUL_RS01140

32. CDP-Diacylglycerol pyrophostatase (n-C12:0) (CDAPPA120), EC 3.6.1.26
   CDP-1,2-didodecanoylglycerol + H2O => CMP + 2 H+ + 1,2-didodecanoyl-sn-glycerol 3-phosphate  (cytosol)
   Genes: SPUL_RS17520

33. Phosphatidylglycerol synthase (n-C12:0) (PGSA120), EC 2.7.8.5
   CDP-1,2-didodecanoylglycerol + Glycerol 3-phosphate => CMP + H+ + Phosphatidylglycerophosphate (didodecanoyl, n-C12:0)  (cytosol)
   Genes: SPUL_RS08870

34. phosphatidylglycerol phosphate phosphatase (n-C14:0) (PGPP120), EC 3.1.3.27
   H2O + Phosphatidylglycerophosphate (didodecanoyl, n-C12:0) => Phosphatidylglycerol (didodecanoyl, n-C12:0) + phosphate  (cytosol)
   Genes: SPUL_RS12300 or SPUL_RS07365

35. Phosphatidylserine syntase (n-C12:0) (PSSA120), EC 2.7.8.8
   CDP-1,2-didodecanoylglycerol + L-serine => CMP + H+ + phosphatidylserine (didodecanoyl, n-C12:0)  (cytosol)
   Genes: SPUL_RS01315

36. Phosphatidylserine decarboxylase (n-C12:0) (PSD120), EC 4.1.1.65
   H+ + phosphatidylserine (didodecanoyl, n-C12:0) => CO2 + phosphatidylethanolamine (didodecanoyl, n-C12:0)  (cytosol)
   Genes: SPUL_RS21120

37. Lysophospholipase L1 (2-acylglycerophosphotidate, n-C12:0) (LPLIPAL1A120), EC 3.1.1.5
   1-acyl-sn-glycerol 3-phosphate(2-) + H2O => laurate + Glycerol 3-phosphate + H+  (cytosol)
   Genes: SPUL_RS16840

38. glycerol-3-phosphate acyltransferase (C14:0) (G3PAT140), EC 2.3.1.15
   Glycerol 3-phosphate + Myristoyl-ACP (n-C14:0ACP) => 1-tetradecanoyl-sn-glycerol 3-phosphate + acyl carrier protein  (cytosol)
   Genes: SPUL_RS20545 or (SPUL_RS04785 and SPUL_RS15545)

39. 1-tetradecanoyl-sn-glycerol 3-phosphate O-acyltransferase (n-C14:0) (AGPAT140), EC 2.3.1.51
   1-tetradecanoyl-sn-glycerol 3-phosphate + Myristoyl-ACP (n-C14:0ACP) => acyl carrier protein + 1,2-ditetradecanoyl-sn-glycerol 3-phosphate  (cytosol)
   Genes: SPUL_RS15375

40. Lysophospholipase L1 (2-acylglycerophosphotidate, n-C14:0) (LPLIPAL1A140), EC 3.1.1.5
   1-tetradecanoyl-sn-glycerol 3-phosphate + H2O => Glycerol 3-phosphate + H+ + tetradecanoate (n-C14:0)  (cytosol)
   Genes: SPUL_RS16840

41. glycerol-3-phosphate acyltransferase (C14:1) (G3PAT141), EC 2.3.1.15
   Glycerol 3-phosphate + cis-tetradec-7-enoyl-[acyl-carrier protein] (n-C14:1) => 1-tetradec-7-enoyl-sn-glycerol 3-phosphate + acyl carrier protein  (cytosol)
   Genes: SPUL_RS20545 or (SPUL_RS15545 and SPUL_RS04785)

42. 1-tetradec-7-enoyl-sn-glycerol 3-phosphate O-acyltransferase (n-C14:1) (AGPAT141), EC 2.3.1.51
   1-tetradec-7-enoyl-sn-glycerol 3-phosphate + cis-tetradec-7-enoyl-[acyl-carrier protein] (n-C14:1) => acyl carrier protein + 1,2-ditetradec-7-enoyl-sn-glycerol 3-phosphate  (cytosol)
   Genes: SPUL_RS15375

43. CDP-diacylglycerol synthetase (n-C14:1) (DASYN141), EC 2.7.7.41
   CTP + H+ + 1,2-ditetradec-7-enoyl-sn-glycerol 3-phosphate => CDP-1,2-ditetradec-7-enoylglycerol + Diphosphate  (cytosol)
   Genes: SPUL_RS01140

44. CDP-Diacylglycerol pyrophostatase (n-C14:1) (CDAPPA141), EC 3.6.1.26
   CDP-1,2-ditetradec-7-enoylglycerol + H2O => CMP + 2 H+ + 1,2-ditetradec-7-enoyl-sn-glycerol 3-phosphate  (cytosol)
   Genes: SPUL_RS17520

45. Phosphatidylglycerol synthase (n-C14:1) (PGSA141), EC 2.7.8.5
   CDP-1,2-ditetradec-7-enoylglycerol + Glycerol 3-phosphate => CMP + H+ + Phosphatidylglycerophosphate (ditetradec-7-enoyl, n-C14:1)  (cytosol)
   Genes: SPUL_RS08870

46. phosphatidylglycerol phosphate phosphatase (n-C14:1) (PGPP141), EC 3.1.3.27
   H2O + Phosphatidylglycerophosphate (ditetradec-7-enoyl, n-C14:1) => Phosphatidylglycerol (ditetradec-7-enoyl, n-C14:1) + phosphate  (cytosol)
   Genes: SPUL_RS12300 or SPUL_RS07365

47. Phosphatidylserine syntase (n-C14:1) (PSSA141), EC 2.7.8.8
   CDP-1,2-ditetradec-7-enoylglycerol + L-serine => CMP + H+ + phosphatidylserine (ditetradec-7-enoyl, n-C14:1)  (cytosol)
   Genes: SPUL_RS01315

48. Phosphatidylserine decarboxylase (n-C14:1) (PSD141), EC 4.1.1.65
   H+ + phosphatidylserine (ditetradec-7-enoyl, n-C14:1) => CO2 + phosphatidylethanolamine (ditetradec-7-enoyl, n-C14:1)  (cytosol)
   Genes: SPUL_RS21120

49. Lysophospholipase L1 (2-acylglycerophosphotidate, n-C14:1) (LPLIPAL1A141), EC 3.1.1.5
   1-tetradec-7-enoyl-sn-glycerol 3-phosphate + H2O => Glycerol 3-phosphate + H+ + tetradecenoate (n-C14:1)  (cytosol)
   Genes: SPUL_RS16840

50. glycerol-3-phosphate acyltransferase (C16:0) (G3PAT160), EC 2.3.1.15
   Glycerol 3-phosphate + Palmitoyl-ACP (n-C16:0ACP) => 1-hexadecanoyl-sn-glycerol 3-phosphate + acyl carrier protein  (cytosol)
   Genes: SPUL_RS20545 or (SPUL_RS15545 and SPUL_RS04785)

51. palmitoyl-1-acylglycerol-3-phosphate O-acyltransferase (ACOAAGPAT160), EC 2.3.1.51
   1-hexadecanoyl-sn-glycerol 3-phosphate + Palmitoyl-CoA (n-C16:0CoA) => CoA + 1,2-dihexadecanoyl-sn-glycerol 3-phosphate  (cytosol)
   Genes: SPUL_RS15375

52. CDP-diacylglycerol synthetase (n-C16:0) (DASYN160), EC 2.7.7.41
   CTP + H+ + 1,2-dihexadecanoyl-sn-glycerol 3-phosphate => CDP-1,2-dihexadecanoylglycerol + Diphosphate  (cytosol)
   Genes: SPUL_RS01140

53. CDP-Diacylglycerol pyrophostatase (n-C16:0) (CDAPPA160), EC 3.6.1.26
   CDP-1,2-dihexadecanoylglycerol + H2O => CMP + 2 H+ + 1,2-dihexadecanoyl-sn-glycerol 3-phosphate  (cytosol)
   Genes: SPUL_RS17520

54. Phosphatidylglycerol synthase (n-C16:0) (PGSA160), EC 2.7.8.5
   CDP-1,2-dihexadecanoylglycerol + Glycerol 3-phosphate => CMP + H+ + Phosphatidylglycerophosphate (dihexadecanoyl, n-C16:0)  (cytosol)
   Genes: SPUL_RS08870

55. phosphatidylglycerol phosphate phosphatase (n-C16:0) (PGPP160), EC 3.1.3.27
   H2O + Phosphatidylglycerophosphate (dihexadecanoyl, n-C16:0) => Phosphatidylglycerol (dihexadecanoyl, n-C16:0) + phosphate  (cytosol)
   Genes: SPUL_RS12300 or SPUL_RS07365

56. Phosphatidylserine syntase (n-C16:0) (PSSA160), EC 2.7.8.8
   CDP-1,2-dihexadecanoylglycerol + L-serine => CMP + H+ + phosphatidylserine (dihexadecanoyl, n-C16:0)  (cytosol)
   Genes: SPUL_RS01315

57. Phosphatidylserine decarboxylase (n-C16:0) (PSD160), EC 4.1.1.65
   H+ + phosphatidylserine (dihexadecanoyl, n-C16:0) => CO2 + phosphatidylethanolamine (dihexadecanoyl, n-C16:0)  (cytosol)
   Genes: SPUL_RS21120

58. 1-hexadecanoyl-sn-glycerol 3-phosphate O-acyltransferase (n-C16:0) (AGPAT160), EC 2.3.1.51
   1-hexadecanoyl-sn-glycerol 3-phosphate + Palmitoyl-ACP (n-C16:0ACP) => acyl carrier protein + 1,2-dihexadecanoyl-sn-glycerol 3-phosphate  (cytosol)
   Genes: SPUL_RS15375

59. Lysophospholipase L1 (2-acylglycerophosphotidate, n-C16:0) (LPLIPAL1A160), EC 3.1.1.5
   1-hexadecanoyl-sn-glycerol 3-phosphate + H2O => Glycerol 3-phosphate + H+ + Hexadecanoate (n-C16:0)  (cytosol)
   Genes: SPUL_RS16840

60. glycerol-3-phosphate acyltransferase (C16:1) (G3PAT161), EC 2.3.1.15
   Glycerol 3-phosphate + cis-hexadec-9-enoyl-[acyl-carrier protein] (n-C16:1) => 1-hexadec-9-enoyl-sn-glycerol 3-phosphate + acyl carrier protein  (cytosol)
   Genes: SPUL_RS20545 or (SPUL_RS04785 and SPUL_RS15545)

61. 1-hexadec-7-enoyl-sn-glycerol 3-phosphate O-acyltransferase (n-C16:1) (AGPAT161), EC 2.3.1.51
   1-hexadec-9-enoyl-sn-glycerol 3-phosphate + cis-hexadec-9-enoyl-[acyl-carrier protein] (n-C16:1) => acyl carrier protein + 1,2-dihexadec-9-enoyl-sn-glycerol 3-phosphate  (cytosol)
   Genes: SPUL_RS15375

62. CDP-diacylglycerol synthetase (n-C16:1) (DASYN161), EC 2.7.7.41
   CTP + H+ + 1,2-dihexadec-9-enoyl-sn-glycerol 3-phosphate => CDP-1,2-dihexadec-9-enoylglycerol + Diphosphate  (cytosol)
   Genes: SPUL_RS01140

63. CDP-Diacylglycerol pyrophostatase (n-C16:1) (CDAPPA161), EC 3.6.1.26
   CDP-1,2-dihexadec-9-enoylglycerol + H2O => CMP + 2 H+ + 1,2-dihexadec-9-enoyl-sn-glycerol 3-phosphate  (cytosol)
   Genes: SPUL_RS17520

64. Phosphatidylglycerol synthase (n-C16:1) (PGSA161), EC 2.7.8.5
   CDP-1,2-dihexadec-9-enoylglycerol + Glycerol 3-phosphate => CMP + H+ + Phosphatidylglycerophosphate (dihexadec-9-enoyl, n-C16:1)  (cytosol)
   Genes: SPUL_RS08870

65. phosphatidylglycerol phosphate phosphatase (n-C16:1) (PGPP161), EC 3.1.3.27
   H2O + Phosphatidylglycerophosphate (dihexadec-9-enoyl, n-C16:1) => Phosphatidylglycerol (dihexadec-9-enoyl, n-C16:1) + phosphate  (cytosol)
   Genes: SPUL_RS12300 or SPUL_RS07365

66. Phosphatidylserine syntase (n-C16:1) (PSSA161), EC 2.7.8.8
   CDP-1,2-dihexadec-9-enoylglycerol + L-serine => CMP + H+ + phosphatidylserine (dihexadec-9-enoyl, n-C16:1)  (cytosol)
   Genes: SPUL_RS01315

67. Phosphatidylserine decarboxylase (n-C16:1) (PSD161), EC 4.1.1.65
   H+ + phosphatidylserine (dihexadec-9-enoyl, n-C16:1) => CO2 + phosphatidylethanolamine (dihexadec-9enoyl, n-C16:1)  (cytosol)
   Genes: SPUL_RS21120

68. Lysophospholipase L1 (2-acylglycerophosphotidate, n-C16:1) (LPLIPAL1A161), EC 3.1.1.5
   1-hexadec-9-enoyl-sn-glycerol 3-phosphate + H2O => Glycerol 3-phosphate + H+ + Hexadecenoate (n-C16:1)  (cytosol)
   Genes: SPUL_RS16840

69. glycerol-3-phosphate acyltransferase (C18:0) (G3PAT180), EC 2.3.1.15
   Glycerol 3-phosphate + Octadecanoyl-ACP (n-C18:0ACP) => 1-octadecanoyl-sn-glycerol 3-phosphate + acyl carrier protein  (cytosol)
   Genes: SPUL_RS20545 or (SPUL_RS04785 and SPUL_RS15545)

70. stearoyl-1-acylglycerol-3-phosphate O-acyltransferase (ACOAAGPAT180), EC 2.3.1.51
   1-octadecanoyl-sn-glycerol 3-phosphate + Stearoyl-CoA (n-C18:0CoA) => CoA + 1,2-dioctadecanoyl-sn-glycerol 3-phosphate  (cytosol)
   Genes: SPUL_RS15375

71. CDP-diacylglycerol synthetase (n-C18:0) (DASYN180), EC 2.7.7.41
   CTP + H+ + 1,2-dioctadecanoyl-sn-glycerol 3-phosphate => CDP-1,2-dioctadecanoylglycerol + Diphosphate  (cytosol)
   Genes: SPUL_RS01140

72. CDP-Diacylglycerol pyrophostatase (n-C18:0) (CDAPPA180), EC 3.6.1.26
   CDP-1,2-dioctadecanoylglycerol + H2O => CMP + 2 H+ + 1,2-dioctadecanoyl-sn-glycerol 3-phosphate  (cytosol)
   Genes: SPUL_RS17520

73. Phosphatidylglycerol synthase (n-C18:0) (PGSA180), EC 2.7.8.5
   CDP-1,2-dioctadecanoylglycerol + Glycerol 3-phosphate => CMP + H+ + Phosphatidylglycerophosphate (dioctadecanoyl, n-C18:0)  (cytosol)
   Genes: SPUL_RS08870

74. phosphatidylglycerol phosphate phosphatase (n-C18:0) (PGPP180), EC 3.1.3.27
   H2O + Phosphatidylglycerophosphate (dioctadecanoyl, n-C18:0) => Phosphatidylglycerol (dioctadecanoyl, n-C18:0) + phosphate  (cytosol)
   Genes: SPUL_RS12300 or SPUL_RS07365

75. Phosphatidylserine syntase (n-C18:0) (PSSA180), EC 2.7.8.8
   CDP-1,2-dioctadecanoylglycerol + L-serine => CMP + H+ + phosphatidylserine (dioctadecanoyl, n-C18:0)  (cytosol)
   Genes: SPUL_RS01315

76. Phosphatidylserine decarboxylase (n-C18:0) (PSD180), EC 4.1.1.65
   H+ + phosphatidylserine (dioctadecanoyl, n-C18:0) => CO2 + phosphatidylethanolamine (dioctadecanoyl, n-C18:0)  (cytosol)
   Genes: SPUL_RS21120

77. 1-octadecanoyl-sn-glycerol 3-phosphate O-acyltransferase (n-C18:0) (AGPAT180), EC 2.3.1.51
   1-octadecanoyl-sn-glycerol 3-phosphate + Octadecanoyl-ACP (n-C18:0ACP) => acyl carrier protein + 1,2-dioctadecanoyl-sn-glycerol 3-phosphate  (cytosol)
   Genes: SPUL_RS15375

78. Lysophospholipase L1 (2-acylglycerophosphotidate, n-C18:0) (LPLIPAL1A180), EC 3.1.1.5
   1-octadecanoyl-sn-glycerol 3-phosphate + H2O => Glycerol 3-phosphate + H+ + octadecanoate (n-C18:0)  (cytosol)
   Genes: SPUL_RS16840

79. glycerol-3-phosphate acyltransferase (C18:1) (G3PAT181), EC 2.3.1.15
   Glycerol 3-phosphate + cis-octadec-11-enoyl-[acyl-carrier protein] (n-C18:1) => 1-octadec-11-enoyl-sn-glycerol 3-phosphate + acyl carrier protein  (cytosol)
   Genes: SPUL_RS20545 or (SPUL_RS04785 and SPUL_RS15545)

80. 1-octadec-7-enoyl-sn-glycerol 3-phosphate O-acyltransferase (n-C18:1) (AGPAT181), EC 2.3.1.51
   1-octadec-11-enoyl-sn-glycerol 3-phosphate + cis-octadec-11-enoyl-[acyl-carrier protein] (n-C18:1) => acyl carrier protein + 1,2-dioctadec-11-enoyl-sn-glycerol 3-phosphate  (cytosol)
   Genes: SPUL_RS15375

81. CDP-diacylglycerol synthetase (n-C18:1) (DASYN181), EC 2.7.7.41
   CTP + H+ + 1,2-dioctadec-11-enoyl-sn-glycerol 3-phosphate => CDP-1,2-dioctadec-11-enoylglycerol + Diphosphate  (cytosol)
   Genes: SPUL_RS01140

82. CDP-Diacylglycerol pyrophostatase (n-C18:1) (CDAPPA181), EC 3.6.1.26
   CDP-1,2-dioctadec-11-enoylglycerol + H2O => CMP + 2 H+ + 1,2-dioctadec-11-enoyl-sn-glycerol 3-phosphate  (cytosol)
   Genes: SPUL_RS17520

83. Phosphatidylglycerol synthase (n-C18:1) (PGSA181), EC 2.7.8.5
   CDP-1,2-dioctadec-11-enoylglycerol + Glycerol 3-phosphate => CMP + H+ + Phosphatidylglycerophosphate (dioctadec-11-enoyl, n-C18:1)  (cytosol)
   Genes: SPUL_RS08870

84. phosphatidylglycerol phosphate phosphatase (n-C18:1) (PGPP181), EC 3.1.3.27
   H2O + Phosphatidylglycerophosphate (dioctadec-11-enoyl, n-C18:1) => Phosphatidylglycerol (dioctadec-11-enoyl, n-C18:1) + phosphate  (cytosol)
   Genes: SPUL_RS12300 or SPUL_RS07365

85. Phosphatidylserine syntase (n-C18:1) (PSSA181), EC 2.7.8.8
   CDP-1,2-dioctadec-11-enoylglycerol + L-serine => CMP + H+ + phosphatidylserine (dioctadec-11-enoyl, n-C18:1)  (cytosol)
   Genes: SPUL_RS01315

86. Phosphatidylserine decarboxylase (n-C18:1) (PSD181), EC 4.1.1.65
   H+ + phosphatidylserine (dioctadec-11-enoyl, n-C18:1) => CO2 + phosphatidylethanolamine (dioctadec-11-enoyl, n-C18:1)  (cytosol)
   Genes: SPUL_RS21120

87. Lysophospholipase L1 (2-acylglycerophosphotidate, n-C18:1) (LPLIPAL1A181), EC 3.1.1.5
   1-octadec-11-enoyl-sn-glycerol 3-phosphate + H2O => Glycerol 3-phosphate + H+ + octadecenoate (n-C18:1)  (cytosol)
   Genes: SPUL_RS16840

88. anteisopentadecanoyl-glycerol-3-phosphate O-acyltransferase (G3PATAI15), EC 2.3.1.15
   fa4coa,Anteiso-C15:0 CoA Anteisopentadecanoyl-CoA + Glycerol 3-phosphate + H+ => 1-anteisopentadecanoyl-sn-glycerol 3-phosphate (12-methyl-tetradecanoyl, anteiso-C15) + CoA  (cytosol)
   Genes: SPUL_RS20545 or (SPUL_RS15545 and SPUL_RS04785)

89. anteisopentadecanoyl-1-acylglycerol-3-phosphate O-acyltransferase (ACOAAGPATAI15), EC 2.3.1.51
   1-anteisopentadecanoyl-sn-glycerol 3-phosphate (12-methyl-tetradecanoyl, anteiso-C15) + fa4coa,Anteiso-C15:0 CoA Anteisopentadecanoyl-CoA => CoA + H+ + 1,2-dianteisopentadecanoyl-sn-glycerol 3-phosphate (12-methyl-tetradecanoyl, anteiso-C15)  (cytosol)
   Genes: SPUL_RS15375

90. anteisopentadecanoyl-phosphatidate cytidylyltransferase (DASYNAI15), EC 2.7.7.41
   CTP + H+ + 1,2-dianteisopentadecanoyl-sn-glycerol 3-phosphate (12-methyl-tetradecanoyl, anteiso-C15) => CDP-1,2-dianteisopentadecanoylglycerol (12-methyl-tetradecanoyl, anteiso-C15) + Diphosphate  (cytosol)
   Genes: SPUL_RS01140

91. anteisopentadecanoyl-CDPdiacylglycerolsn-glycerol-3-phosphate 3-phosphatidyltransferase (PGSAAI15), EC 2.7.8.5
   CDP-1,2-dianteisopentadecanoylglycerol (12-methyl-tetradecanoyl, anteiso-C15) + Glycerol 3-phosphate => CMP + H+ + Phosphatidylglycerophosphate (12-methyl-tetradecanoyl, anteiso-C15)  (cytosol)
   Genes: SPUL_RS08870

92. anteisopentadecanoyl-Phosphatidylglycerophosphate phosphohydrolase (PGPPAI15), EC 3.1.3.27
   H2O + Phosphatidylglycerophosphate (12-methyl-tetradecanoyl, anteiso-C15) => Phosphatidylglycerol (12-methyl-tetradecanoyl, anteiso-C15) + phosphate  (cytosol)
   Genes: SPUL_RS12300 or SPUL_RS07365

93. anteisopentadecanoyl-CDPdiacylglycerol-serine O-phosphatidyltransferase (PSSAAI15), EC 2.7.8.8
   CDP-1,2-dianteisopentadecanoylglycerol (12-methyl-tetradecanoyl, anteiso-C15) + L-serine => CMP + H+ + Phosphatidylserine (12-methyl-tetradecanoyl, anteiso-C15)  (cytosol)
   Genes: SPUL_RS01315

94. anteisopentadecanoyl-phosphatidylserine decarboxylase (PSDAI15), EC 4.1.1.65
   H+ + Phosphatidylserine (12-methyl-tetradecanoyl, anteiso-C15) => CO2 + Phosphatidylethanolamine (12-methyl-tetradecanoyl, anteiso-C15)  (cytosol)
   Genes: SPUL_RS21120

95. anteisoheptadecanoyl-glycerol-3-phosphate O-acyltransferase (G3PATAI17), EC 2.3.1.15
   fa12coa,Anteiso-C17:0 CoA Anteisoheptadecanoyl-CoA + Glycerol 3-phosphate => 1-anteisoheptadecanoyl-sn-glycerol 3-phosphate (14-methyl-hexadecanoyl, anteiso-C17) + CoA  (cytosol)
   Genes: SPUL_RS20545 or (SPUL_RS15545 and SPUL_RS04785)

96. anteisoheptadecanoyl-1-acylglycerol-3-phosphate O-acyltransferase (ACOAAGPATAI17), EC 2.3.1.51
   1-anteisoheptadecanoyl-sn-glycerol 3-phosphate (14-methyl-hexadecanoyl, anteiso-C17) + fa12coa,Anteiso-C17:0 CoA Anteisoheptadecanoyl-CoA => CoA + 1,2-dianteisoheptadecanoyl-sn-glycerol 3-phosphate (14-methyl-hexadecanoyl, anteiso-C17)  (cytosol)
   Genes: SPUL_RS15375

97. anteisoheptadecanoyl-phosphatidate cytidylyltransferase (DASYNAI17), EC 2.7.7.41
   CTP + H+ + 1,2-dianteisoheptadecanoyl-sn-glycerol 3-phosphate (14-methyl-hexadecanoyl, anteiso-C17) => CDP-1,2-dianteisoheptadecanoylglycerol (14-methyl-hexadecanoyl, anteiso-C17) + Diphosphate  (cytosol)
   Genes: SPUL_RS01140

98. anteisoheptadecanoyl-CDPdiacylglycerolsn-glycerol-3-phosphate 3-phosphatidyltransferase (PGSAAI17), EC 2.7.8.5
   CDP-1,2-dianteisoheptadecanoylglycerol (14-methyl-hexadecanoyl, anteiso-C17) + Glycerol 3-phosphate => CMP + H+ + Phosphatidylglycerophosphate (14-methyl-hexadecanoyl, anteiso-C17)  (cytosol)
   Genes: SPUL_RS08870